Biosynthesis of ansamycins in Bacteroides vulgatus (strain ATCC 8482 / DSM 1447 / NCTC 11154)
Subsystem of Path2Models BMID000000140636, a genome-scale metabolic model of Bacteroides vulgatus (strain ATCC 8482 / DSM 1447 / NCTC 11154). It holds 1 reaction and 3 genes.
The model assigns no subsystems; reactions are grouped by the KEGG pathway of their KEGG reaction, so a group may be only a fragment of its pathway. Arrows are two-way because the pipeline did not curate directions.

reaction | equation | compartment | EC | gene rule | PMID
MNXR60191_i: sedoheptulose-7-phosphate:D-glyceraldehyde-3-phosphate glycolaldehydetransferase | sedoheptulose 7-phosphate(2-) + 1-deoxy-1-imino-D-erythrose 4-phosphate <=> 3-amino-3-deoxy-D-fructose 6-phosphate + D-ribose 5-phosphate | intracellular | 2.2.1.-, 2.2.1.1 | BVU_RS01830 or BVU_RS01835 or BVU_RS11660 | -